One subsystem of iSF_1195 (pascalaldo/bigg_models_data), a genome-scale metabolic model of an organism or community that the file does not name: 271 reactions and 7 genes (part 1 of 2).

- (R)-Propane-1,2-diol [extracellular space] <=> (R)-Propane-1,2-diol [periplasm]. (R)-Propane-1,2-diol transport via diffusion (extracellular to periplasm), encoded by SF0289 or SF0926 or SF1823 or SF2299.
- (S)-Propane-1,2-diol [extracellular space] <=> (S)-Propane-1,2-diol [periplasm]. (S)-Propane-1,2-diol transport via diffusion (extracellular to periplasm), encoded by SF0289 or SF0926 or SF1823 or SF2299.
- 2',3'-Cyclic AMP [extracellular space] <=> 2',3'-Cyclic AMP [periplasm]. 23cAMP transport via diffusion (extracellular to periplasm), encoded by SF0289 or SF0926 or SF1823 or SF2299.
- 2',3'-Cyclic CMP [extracellular space] <=> 2',3'-Cyclic CMP [periplasm]. 23cCMP transport via diffusion (extracellular to periplasm), encoded by SF0289 or SF0926 or SF1823 or SF2299.
- 2',3'-Cyclic GMP [extracellular space] <=> 2',3'-Cyclic GMP [periplasm]. 23cGMP transport via diffusion (extracellular to periplasm), encoded by SF0289 or SF0926 or SF1823 or SF2299.
- 2',3'-Cyclic UMP [extracellular space] <=> 2',3'-Cyclic UMP [periplasm]. 23cUMP transport via diffusion (extracellular to periplasm), encoded by SF0289 or SF0926 or SF1823 or SF2299.
- 2,3-diaminopropionate [extracellular space] <=> 2,3-diaminopropionate [periplasm]. 2,3-diaminopropionate transport via diffusion, encoded by SF0289 or SF0926 or SF1823 or SF2299.
- meso-2,6-Diaminoheptanedioate [extracellular space] <=> meso-2,6-Diaminoheptanedioate [periplasm]. meso-2,6-Diaminoheptanedioate transport via diffusion (extracellular to periplasm), encoded by SF0289 or SF0926 or SF1823 or SF2299.
- 3,4-Dihydroxyphenylacetaldehyde [extracellular space] <=> 3,4-Dihydroxyphenylacetaldehyde [periplasm]. dihydroxyphenylacetaldehyde transport via diffusion (extracellular to periplasm), encoded by SF0289 or SF0926 or SF1823 or SF2299.
- 3'-AMP [extracellular space] <=> 3'-AMP [periplasm]. 3AMP transport via diffusion (extracellular to periplasm), encoded by SF0289 or SF0926 or SF1823 or SF2299.
- 3'-cmp [extracellular space] <=> 3'-cmp [periplasm]. 3CMP transport via diffusion (extracellular to periplasm), encoded by SF0289 or SF0926 or SF1823 or SF2299.
- 3'-GMP [extracellular space] <=> 3'-GMP [periplasm]. 3GMP transport via diffusion (extracellular to periplasm), encoded by SF0926 or SF1823 or SF2299 or SF0289.
- 3-Hydroxypropanoate [extracellular space] <=> 3-Hydroxypropanoate [periplasm]. 3-hydroxypropionate transport via diffusion (extracellular to periplasm), encoded by SF1823 or SF0926 or SF2299 or SF0289.
- L-alanine-D-glutamate-meso-2,6-diaminoheptanedioate [extracellular space] <=> L-alanine-D-glutamate-meso-2,6-diaminoheptanedioate [periplasm]. LalaDgluMdap (tripeptide) transport via diffusion (extracellular to periplasm), encoded by SF0289 or SF0926 or SF1823 or SF2299.
- 3'-UMP [extracellular space] <=> 3'-UMP [periplasm]. 3UMP transport via diffusion (extracellular to periplasm), encoded by SF0289 or SF0926 or SF1823 or SF2299.
- 4-Hydroxyphenylacetaldehyde [extracellular space] <=> 4-Hydroxyphenylacetaldehyde [periplasm]. 4-hydroxyphenylacetaldehyde transport via diffusion (extracellular to periplasm), encoded by SF0289 or SF0926 or SF1823 or SF2299.
- L-alanine-D-glutamate-meso-2,6-diaminoheptanedioate-D-alanine [extracellular space] <=> L-alanine-D-glutamate-meso-2,6-diaminoheptanedioate-D-alanine [periplasm]. LalaDgluMdapDala (pentapeptide) transport via diffusion (extracellular to periplasm), encoded by SF0289 or SF0926 or SF1823 or SF2299.
- 5-Dehydro-D-gluconate [extracellular space] <=> 5-Dehydro-D-gluconate [periplasm]. 5-Dehydro-D-gluconate transport via diffusion (extracellular to periplasm), encoded by SF0289 or SF0926 or SF2299 or SF1823.
- 5-Methylthio-D-ribose [extracellular space] <=> 5-Methylthio-D-ribose [periplasm]. 5-Methylthio-D-ribose transport via proton diffusion (extracellular to periplasm), encoded by SF1823 or SF0926 or SF2299 or SF0289.
- 4-Aminobutanoate [extracellular space] <=> 4-Aminobutanoate [periplasm]. 4-aminobutyrate transport via diffusion (extracellular to periplasm), encoded by SF0289 or SF0926 or SF1823 or SF2299.
- Acetoacetate [extracellular space] <=> Acetoacetate [periplasm]. acetoacetate transport via diffusion (extracellular to periplasm), encoded by SF0289 or SF0926 or SF1823 or SF2299.
- Acetaldehyde [extracellular space] <=> Acetaldehyde [periplasm]. acetaldehyde transport via diffusion (extracellular to periplasm), encoded by SF0289 or SF0926 or SF1823 or SF2299.
- N-Acetyl-D-galactosamine 1-phosphate [extracellular space] <=> N-Acetyl-D-galactosamine 1-phosphate [periplasm]. N-acetyl-D-galactosamine 1-phosphate transport via diffusion (extracellular to periplasm), encoded by SF0289 or SF0926 or SF1823 or SF2299.
- N-Acetyl-D-galactosamine [extracellular space] <=> N-Acetyl-D-galactosamine [periplasm]. N-acetyl-D-galactosamine transport via diffusion (extracellular to periplasm), encoded by SF0289 or SF0926 or SF1823 or SF2299.
- N-Acetyl-D-glucosamine 1-phosphate [extracellular space] <=> N-Acetyl-D-glucosamine 1-phosphate [periplasm]. N-acetyl-D-glucosamine 1-phosphate transport via diffusion (extracellular to periplasm), encoded by SF0289 or SF0926 or SF1823 or SF2299.
- N-Acetyl-D-glucosamine [extracellular space] <=> N-Acetyl-D-glucosamine [periplasm]. N-Acetyl-D-glucosamine transport via diffusion (extracellular to periplasm), encoded by SF0289 or SF0926 or SF1823 or SF2299.
- N-Acetyl-D-mannosamine [extracellular space] <=> N-Acetyl-D-mannosamine [periplasm]. N-acetyl-D-mannosamine transport via diffusion (extracellular to periplasm), encoded by SF0289 or SF0926 or SF1823 or SF2299.
- N-Acetylmuramate [extracellular space] => N-Acetylmuramate [periplasm]. N-acetylmuramate transport via diffusion (extracellular to periplasm), encoded by SF0289 or SF0926 or SF1823 or SF2299.
- O-Acetyl-L-serine [extracellular space] <=> O-Acetyl-L-serine [periplasm]. O-Acetyl-L-serine transport via diffusion (extracellular to periplasm), encoded by SF1823 or SF2299 or SF0289 or SF0926.
- Acetate [extracellular space] <=> Acetate [periplasm]. Acetate transport via diffusion (extracellular to periplasm), encoded by SF0289 or SF0926 or SF1823 or SF2299.
- Adenine [extracellular space] <=> Adenine [periplasm]. adenine transport via diffusion (extracellular to periplasm), encoded by SF0289 or SF0926 or SF1823 or SF2299.
- Agmatine [extracellular space] <=> Agmatine [periplasm]. agmatine transport via diffusion (extracellular to periplasm), encoded by SF0289 or SF0926 or SF1823 or SF2299.
- 2-Oxoglutarate [extracellular space] <=> 2-Oxoglutarate [periplasm]. alpha-ketoglutarate transport via diffusion (extracellular to periplasm), encoded by SF0289 or SF0926 or SF1823 or SF2299.
- D-Alanyl-D-alanine [extracellular space] <=> D-Alanyl-D-alanine [periplasm]. D-alanyl-D-alanine (DalaDala) transport via diffusion (extracellular to periplasm), encoded by SF0289 or SF0926 or SF1823 or SF2299.
- L-Alanine [extracellular space] <=> L-Alanine [periplasm]. L-alanine transport via diffusion (extracellular to periplasm), encoded by SF0289 or SF0926 or SF1823 or SF2299.
- Allantoin [extracellular space] <=> Allantoin [periplasm]. allantoin transport via diffusion (extracellular to periplasm), encoded by SF0289 or SF0926 or SF1823 or SF2299.
- D-Allose [extracellular space] <=> D-Allose [periplasm]. Allose transport via diffusion (extracellular to periplasm), encoded by SF0289 or SF0926 or SF1823 or SF2299.
- AMP [extracellular space] <=> AMP [periplasm]. AMP transport via diffusion (extracellular to periplasm), encoded by SF2299 or SF0926 or SF1823 or SF0289.
- N-Acetyl-D-glucosamine(anhydrous)N-Acetylmuramic acid [extracellular space] <=> N-Acetyl-D-glucosamine(anhydrous)N-Acetylmuramic acid [periplasm]. GlcNAc-anhMurNAc transport via diffusion (extracellular to periplasm), encoded by SF0289 or SF0926 or SF1823 or SF2299.
- Arbutin [extracellular space] => Arbutin [periplasm]. arbutin transport via diffusion (extracellular to periplasm), encoded by SF2299 or SF1823 or SF0289 or SF0926.
- L-Arabinose [extracellular space] <=> L-Arabinose [periplasm]. L-arabinose transport via diffusion (extracellular to periplasm), encoded by SF0289 or SF0926 or SF1823 or SF2299.
- L-Arginine [extracellular space] <=> L-Arginine [periplasm]. L-arginine transport via diffusion (extracellular to periplasm), encoded by SF0289 or SF0926 or SF1823 or SF2299.
- L-Ascorbate [extracellular space] <=> L-Ascorbate [periplasm]. L-ascorbate transport via diffusion (extracellular to periplasm), encoded by SF0289 or SF0926 or SF1823 or SF2299.
- L-Asparagine [extracellular space] <=> L-Asparagine [periplasm]. L-asparagine transport via diffusion (extracellular to periplasm), encoded by SF0289 or SF0926 or SF1823 or SF2299.
- arsenite [extracellular space] <=> arsenite [periplasm]. arsenite transport via diffusion (extracellular to periplasm), encoded by SF0289 or SF0926 or SF1823 or SF2299.
- L-Aspartate [extracellular space] <=> L-Aspartate [periplasm]. L-aspartate transport via diffusion (extracellular to periplasm), encoded by SF0289 or SF0926 or SF1823 or SF2299.
- beta-Alanine [extracellular space] <=> beta-Alanine [periplasm]. beta-alanine transport via diffusion (extracellular to periplasm), encoded by SF0289 or SF0926 or SF1823 or SF2299.
- Biotin [extracellular space] <=> Biotin [periplasm]. Biotin transport via diffusion (extracellular to periplasm), encoded by SF2299 or SF1823 or SF0289 or SF0926.
- butanesulfonate [extracellular space] <=> butanesulfonate [periplasm]. butanesulfonate transport via diffusion (extracellular to periplasm), encoded by SF0289 or SF0926 or SF1823 or SF2299.
- Butyrate (n-C4:0) [extracellular space] <=> Butyrate (n-C4:0) [periplasm]. Butyrate transport via diffusion (extracellular to periplasm), encoded by SF0289 or SF0926 or SF1823 or SF2299.
- Calcium [extracellular space] <=> Calcium [periplasm]. calcium (Ca+2) transport via diffusion (extracellular to periplasm) (EC 3.6.3.8), encoded by SF0289 or SF0926 or SF1823 or SF2299.
- Cadmium [extracellular space] <=> Cadmium [periplasm]. cadmium (Cd+2) transport via diffusion (extracellular to periplasm), encoded by SF0289 or SF0926 or SF1823 or SF2299.
- Cys-Gly [extracellular space] <=> Cys-Gly [periplasm]. L-Cysteinylglycine transport via diffusion (extracellular to periplasm), encoded by SF0289 or SF0926 or SF1823 or SF2299.
- Choline [extracellular space] <=> Choline [periplasm]. choline transport via diffusion (extracellular to periplasm), encoded by SF0289 or SF0926 or SF1823 or SF2299.
- N,N'-diacetylchitobiose [extracellular space] <=> N,N'-diacetylchitobiose [periplasm]. chitobiose transport via diffusion (extracellular to periplasm), encoded by SF2299 or SF0926 or SF1823 or SF0289.
- Citrate [extracellular space] <=> Citrate [periplasm]. citrate transport via diffusion (extracellular to periplasm), encoded by SF0289 or SF0926 or SF1823 or SF2299.
- Chloride [extracellular space] <=> Chloride [periplasm]. chloride (Cl-1) transport via diffusion (extracellular to periplasm), encoded by SF0289 or SF0926 or SF1823 or SF2299.
- CMP [extracellular space] <=> CMP [periplasm]. CMP transport via diffusion (extracellular to periplasm), encoded by SF0289 or SF0926 or SF1823 or SF2299.
- Chloramphenicol [extracellular space] <=> Chloramphenicol [periplasm]. Chloramphenicol transport via diffusion (extracellular to periplasm), encoded by SF1823 or SF2299 or SF0926 or SF0289.
- CO2 [extracellular space] <=> CO2 [periplasm]. CO2 transport via diffusion (extracellular to periplasm), encoded by SF0289 or SF0926 or SF1823 or SF2299.
- Co2+ [extracellular space] <=> Co2+ [periplasm]. cobalt (Co+2) transport via diffusion (extracellular to periplasm), encoded by SF0289 or SF0926 or SF1823 or SF2299.
- D-Carnitine [extracellular space] <=> D-Carnitine [periplasm]. D-carnitine transport via diffusion (extracellular to periplasm), encoded by SF1823 or SF2299 or SF0926 or SF0289.
- L-Carnitine [extracellular space] <=> L-Carnitine [periplasm]. L-carnitine transport via diffusion (extracellular to periplasm), encoded by SF0289 or SF0926 or SF1823 or SF2299.
- Cytosine [extracellular space] <=> Cytosine [periplasm]. cytosine transport via diffusion (extracellular to periplasm), encoded by SF0289 or SF0926 or SF1823 or SF2299.
- Cu2+ [extracellular space] <=> Cu2+ [periplasm]. copper (Cu+2) transport via diffusion (extracellular to periplasm), encoded by SF2299 or SF0289 or SF0926 or SF1823.
- Cu+ [extracellular space] <=> Cu+ [periplasm]. copper (Cu+1) transport via diffusion (extracellular to periplasm), encoded by SF0289 or SF0926 or SF1823 or SF2299.
- Hydrogen cyanide [extracellular space] <=> Hydrogen cyanide [periplasm]. Cyanide transport via diffusion (extracellular to periplasm), encoded by SF0289 or SF0926 or SF1823 or SF2299.
- Cyanate [extracellular space] <=> Cyanate [periplasm]. Cyanate transport via diffusion (extracellular to periplasm), encoded by SF0289 or SF0926 or SF1823 or SF2299.
- D-Cysteine [extracellular space] <=> D-Cysteine [periplasm]. D-cysteine transport via diffusion (extracellular to periplasm), encoded by SF0289 or SF0926 or SF1823 or SF2299.
- L-Cysteine [extracellular space] <=> L-Cysteine [periplasm]. L-cysteine transport via diffusion (extracellular to periplasm), encoded by SF0289 or SF0926 or SF1823 or SF2299.
- Cytidine [extracellular space] <=> Cytidine [periplasm]. cytidine transport via diffusion (extracellular to periplasm), encoded by SF0289 or SF0926 or SF1823 or SF2299.
- D-Lactate [extracellular space] <=> D-Lactate [periplasm]. D-lactate transport via diffusion (extracellular to periplasm), encoded by SF0289 or SF0926 or SF1823 or SF2299.
- D-Alanine [extracellular space] <=> D-Alanine [periplasm]. D-Alanine transport via diffusion (extracellular to periplasm), encoded by SF0289 or SF0926 or SF1823 or SF2299.
- dAMP [extracellular space] <=> dAMP [periplasm]. dAMP transport via diffusion (extracellular to periplasm), encoded by SF0289 or SF0926 or SF1823 or SF2299.
- 1,5-Diaminopentane [extracellular space] <=> 1,5-Diaminopentane [periplasm]. 1,5-Diaminopentane transport via diffusion (extracellular to periplasm), encoded by SF0289 or SF0926 or SF1823 or SF2299.
- Decanoate (n-C10:0) [extracellular space] <=> Decanoate (n-C10:0) [periplasm]. Decanoate transport via diffusion (extracellular to periplasm), encoded by SF0289 or SF0926 or SF1823 or SF2299.
- dCMP [extracellular space] <=> dCMP [periplasm]. dCMP transport via diffusion (extracellular to periplasm), encoded by SF0289 or SF0926 or SF1823 or SF2299.
- 2-Dehydro-3-deoxy-D-gluconate [extracellular space] <=> 2-Dehydro-3-deoxy-D-gluconate [periplasm]. 2-dehydro-3-deoxy-D-gluconate transport via diffusion (extracellular to periplasm), encoded by SF0926 or SF1823 or SF2299 or SF0289.
- dGMP [extracellular space] <=> dGMP [periplasm]. dGMP transport via diffusion (extracellular to periplasm), encoded by SF0289 or SF0926 or SF1823 or SF2299.
- Deoxyguanosine [extracellular space] <=> Deoxyguanosine [periplasm]. deoxyguanosine transport via diffusion (extracellular to periplasm), encoded by SF0289 or SF0926 or SF1823 or SF2299.
- Dihydroxyacetone [extracellular space] <=> Dihydroxyacetone [periplasm]. Dihydroxyacetone transport via diffusion (extracellular to periplasm), encoded by SF0289 or SF0926 or SF1823 or SF2299.
- dIMP [extracellular space] <=> dIMP [periplasm]. dIMP transport via diffusion (extracellular to periplasm), encoded by SF0289 or SF0926 or SF1823 or SF2299.
- Deoxyinosine [extracellular space] <=> Deoxyinosine [periplasm]. deoxyinosine transport via diffusion (extracellular to periplasm), encoded by SF0289 or SF0926 or SF1823 or SF2299.
- Dimethyl sulfoxide [extracellular space] <=> Dimethyl sulfoxide [periplasm]. Dimethyl sulfoxide transport via diffusion (extracellular to periplasm), encoded by SF0289 or SF0926 or SF1823 or SF2299.
- Dimethyl sulfide [extracellular space] <=> Dimethyl sulfide [periplasm]. Dimethyl sulfide transport via diffusion (extracellular to periplasm), encoded by SF0289 or SF0926 or SF1823 or SF2299.
- Dopamine [extracellular space] <=> Dopamine [periplasm]. dopamine transport via diffusion (extracellular to periplasm), encoded by SF0289 or SF0926 or SF1823 or SF2299.
- doxorubicin [extracellular space] <=> doxorubicin [periplasm]. Doxorubicin transport via diffusion (extracellular to periplasm), encoded by SF1823 or SF2299 or SF0926 or SF0289.
- D-Serine [extracellular space] <=> D-Serine [periplasm]. D-serine transport via diffusion (extracellular to periplasm), encoded by SF0289 or SF0926 or SF1823 or SF2299.
- dTMP [extracellular space] <=> dTMP [periplasm]. dTMP transport via diffusion (extracellular to periplasm), encoded by SF0289 or SF0926 or SF1823 or SF2299.
- dUMP [extracellular space] <=> dUMP [periplasm]. dUMP transport via diffusion (extracellular to periplasm), encoded by SF0289 or SF0926 or SF1823 or SF2299.
- Ethanolamine [extracellular space] <=> Ethanolamine [periplasm]. ethanolamine transport via diffusion (extracellular), encoded by SF0289 or SF0926 or SF1823 or SF2299.
- ethanesulfonate [extracellular space] <=> ethanesulfonate [periplasm]. ethanesulfonate transport via diffusion (extracellular to periplasm), encoded by SF0289 or SF0926 or SF1823 or SF2299.
- Ethanol [extracellular space] <=> Ethanol [periplasm]. ethanol transport via diffusion (extracellular to periplasm), encoded by SF0289 or SF0926 or SF1823 or SF2299.
- D-Fructose 6-phosphate [extracellular space] <=> D-Fructose 6-phosphate [periplasm]. fructose 6-phosphate transport via diffusion (extracellular to periplasm), encoded by SF0289 or SF0926 or SF1823 or SF2299.
- Formaldehyde [extracellular space] <=> Formaldehyde [periplasm]. formaldehyde transport via diffusion (extracellular to periplasm), encoded by SF0289 or SF0926 or SF1823 or SF2299.
- Fe2+ [extracellular space] <=> Fe2+ [periplasm]. iron (II) transport via diffusion (extracellular to periplasm), encoded by SF0289 or SF0926 or SF1823 or SF2299.
- Fe3+ [extracellular space] <=> Fe3+ [periplasm]. iron (III) transport via diffusion (extracellular to periplasm), encoded by SF0289 or SF0926 or SF1823 or SF2299.
- Formate [extracellular space] <=> Formate [periplasm]. formate transport via diffusion (extracellular to periplasm), encoded by SF0289 or SF0926 or SF1823 or SF2299.
- fructoselysine [extracellular space] <=> fructoselysine [periplasm]. fructoselysine transporter via diffusion (extracellular), encoded by SF0289 or SF0926 or SF1823 or SF2299.
- D-Fructuronate [extracellular space] <=> D-Fructuronate [periplasm]. D-fructuronate transport via diffusion (extracellular), encoded by SF0289 or SF0926 or SF1823 or SF2299.
- D-Fructose [extracellular space] <=> D-Fructose [periplasm]. D-fructose transport via diffusion (extracellular to periplasm), encoded by SF0289 or SF0926 or SF1823 or SF2299.
- L-Fucose [extracellular space] <=> L-Fucose [periplasm]. L-fucose transport via diffusion (extracellular to periplasm), encoded by SF0289 or SF0926 or SF1823 or SF2299.
- Fumarate [extracellular space] <=> Fumarate [periplasm]. Fumarate transport via diffusion (extracellular to periplasm), encoded by SF0289 or SF0926 or SF1823 or SF2299.
- fusidic acid [extracellular space] <=> fusidic acid [periplasm]. Fusidic acid transport via diffusion (extracellular to periplasm), encoded by SF1823 or SF2299 or SF0926 or SF0289.
- D-Glucose 1-phosphate [extracellular space] <=> D-Glucose 1-phosphate [periplasm]. D-glucose 1-phosphate transport via diffusion, encoded by SF0289 or SF0926 or SF1823 or SF2299.
- sn-Glycero-3-phosphocholine [extracellular space] <=> sn-Glycero-3-phosphocholine [periplasm]. glycero-3-phosphocholine transport via diffusion (extracellular to periplasm), encoded by SF0289 or SF0926 or SF1823 or SF2299.
- sn-Glycero-3-phosphoethanolamine [extracellular space] <=> sn-Glycero-3-phosphoethanolamine [periplasm]. glycero-3-phosphoethanolamine transport via diffusion (extracellular to periplasm), encoded by SF0926 or SF1823 or SF2299 or SF0289.
- Glycerophosphoglycerol [extracellular space] <=> Glycerophosphoglycerol [periplasm]. glycerophoglycerol transport via diffusion (extracellular to periplasm), encoded by SF0289 or SF0926 or SF1823 or SF2299.
- sn-Glycero-3-phospho-1-inositol [extracellular space] <=> sn-Glycero-3-phospho-1-inositol [periplasm]. glycero-3-phospho-1-inositol transport via diffusion (extracellular to periplasm), encoded by SF0289 or SF0926 or SF1823 or SF2299.
- Glycerophosphoserine [extracellular space] <=> Glycerophosphoserine [periplasm]. glycerophosphserine transport via diffusion (extracellular to periplasm), encoded by SF0289 or SF0926 or SF1823 or SF2299.
- D-Glucose 6-phosphate [extracellular space] <=> D-Glucose 6-phosphate [periplasm]. glucose 6-phosphate transport via diffusion (extracellular to periplasm), encoded by SF0289 or SF0926 or SF1823 or SF2299.
- alpha-D-Galactose 1-phosphate [extracellular space] <=> alpha-D-Galactose 1-phosphate [periplasm]. D-galactose 1-phosphate transport via diffusion (extracellular to periplasm), encoded by SF0289 or SF0926 or SF1823 or SF2299.
- beta D-Galactose [extracellular space] <=> beta D-Galactose [periplasm]. beta D-galactose transport via diffusion (extracellular to periplasm), encoded by SF0289 or SF0926 or SF1823 or SF2299.
- L-Galactonate [extracellular space] <=> L-Galactonate [periplasm]. L-galactonate transport via diffusion (extracellular to periplasm), encoded by SF2299 or SF1823 or SF0926 or SF0289.
- D-Galactonate [extracellular space] <=> D-Galactonate [periplasm]. D-galactonate transport via diffusion (extracellular to periplasm), encoded by SF0289 or SF0926 or SF1823 or SF2299.
- D-Galactarate [extracellular space] <=> D-Galactarate [periplasm]. D-galactarte transport via diffusion (extracellular to periplasm), encoded by SF0289 or SF0926 or SF1823 or SF2299.
- Galactitol [extracellular space] <=> Galactitol [periplasm]. Galactitol transport via diffusion (extracellular to periplasm), encoded by SF0289 or SF0926 or SF1823 or SF2299.
- D-Galacturonate [extracellular space] <=> D-Galacturonate [periplasm]. D-galacturonate transport via diffusion (extracellular to periplasm), encoded by SF0289 or SF0926 or SF1823 or SF2299.
- D-Galactose [extracellular space] <=> D-Galactose [periplasm]. D-galactose transport via diffusion (extracellular to periplasm), encoded by SF0289 or SF0926 or SF1823 or SF2299.
- D-Glucosamine 6-phosphate [extracellular space] <=> D-Glucosamine 6-phosphate [periplasm]. D-glucosamine 6-phosphate transport via diffusion (extracellular to periplasm), encoded by SF0289 or SF0926 or SF1823 or SF2299.
- D-Glucosamine [extracellular space] <=> D-Glucosamine [periplasm]. D-glucosamine transport via diffusion (extracellular to periplasm), encoded by SF0289 or SF0926 or SF1823 or SF2299.
- gamma-butyrobetaine [extracellular space] <=> gamma-butyrobetaine [periplasm]. gamma-butyrobetaine transport via diffusion (extracellular to periplasm), encoded by SF0289 or SF0926 or SF1823 or SF2299.
- GDP [extracellular space] <=> GDP [periplasm]. GDP transport via diffusion (extracellular to periplasm), encoded by SF1823 or SF2299 or SF0926 or SF0289.
- D-Gluconate [extracellular space] <=> D-Gluconate [periplasm]. D-gluconate transport via diffusion (extracellular to periplasm), encoded by SF0289 or SF0926 or SF1823 or SF2299.
- D-Glucarate [extracellular space] <=> D-Glucarate [periplasm]. D-glucarate transport via diffusion (extracellular to periplasm), encoded by SF0289 or SF0926 or SF1823 or SF2299.
- D-Glucuronate 1-phosphate [extracellular space] <=> D-Glucuronate 1-phosphate [periplasm]. D-glucuronate 1-phosphate transport via diffusion (extracellular to periplasm), encoded by SF0289 or SF0926 or SF1823 or SF2299.
- D-Glucuronate [extracellular space] <=> D-Glucuronate [periplasm]. D-glucuronat transport via diffusion (extracellular to periplasm), encoded by SF0289 or SF0926 or SF1823 or SF2299.
- D-Glucose [extracellular space] <=> D-Glucose [periplasm]. glucose transport via diffusion (extracellular to periplasm), encoded by SF0289 or SF0926 or SF1823 or SF2299.
- L-Glutamine [extracellular space] <=> L-Glutamine [periplasm]. L-glutamine transport via diffusion (extracellular to periplasm), encoded by SF0289 or SF0926 or SF1823 or SF2299.
- L-Glutamate [extracellular space] <=> L-Glutamate [periplasm]. L-glutamate transport via diffusion (extracellular to periplasm), encoded by SF0289 or SF0926 or SF1823 or SF2299.
- D-Glyceraldehyde [extracellular space] <=> D-Glyceraldehyde [periplasm]. Glyceraldehyde transport via diffusion (extracellular to periplasm), encoded by SF0289 or SF0926 or SF1823 or SF2299.
- Glycine betaine [extracellular space] <=> Glycine betaine [periplasm]. Glycine betaine transport via diffusion (extracellular to periplasm), encoded by SF0289 or SF0926 or SF1823 or SF2299.
- Glycerol 2-phosphate [extracellular space] <=> Glycerol 2-phosphate [periplasm]. Glycerol-2-phosphate transport via diffusion (extracellular to periplasm), encoded by SF2299 or SF0289 or SF0926 or SF1823.

Subsystem: Transport, Outer Membrane Porin